Pathway: Metabolic pathways - Baumannia cicadellinicola Hc (Homalodisca coagulata) (part 1 of 3)
KEGG pathway bci01100
Organism: Baumannia cicadellinicola Hc (Homalodisca coagulata) (Prokaryotes > Bacteria > other Gammaproteobacteria > Palibaumannia)
Derived from the reference map by orthology, which does not show that the pathway is active here.
Class: Pathway map

Fatty acid biosynthesis, elongation (module M00083, complete in this genome):
1. Acetyl-[acyl-carrier protein] + Malonyl-[acyl-carrier protein] <=> Acetoacetyl-[acp]. Acetyl-[acyl-carrier protein] + Malonyl-[acyl-carrier protein] <=> Acetoacetyl-[acp] + CO2 + Acyl-carrier protein (R04355, EC 2.3.1.41). Catalysed by 3-oxoacyl-[acyl-carrier-protein] synthase I: fabB (BCI_0362).
2. Acetoacetyl-[acp] <=> (3R)-3-Hydroxybutanoyl-[acyl-carrier protein]. (3R)-3-Hydroxybutanoyl-[acyl-carrier protein] + NADP+ <=> Acetoacetyl-[acp] + NADPH + H+ (R04533, EC 1.1.1.100). Catalysed by 3-oxoacyl-[acyl-carrier protein] reductase: fabG (BCI_0434).
3. (3R)-3-Hydroxybutanoyl-[acyl-carrier protein] <=> But-2-enoyl-[acyl-carrier protein]. (3R)-3-Hydroxybutanoyl-[acyl-carrier protein] <=> But-2-enoyl-[acyl-carrier protein] + H2O (R04428, EC 4.2.1.59). Catalysed by 3-hydroxyacyl-[acyl-carrier protein] dehydratase / trans-2-decenoyl-[acyl-carrier protein] isomerase: fabA (BCI_0410); 3-hydroxyacyl-[acyl-carrier-protein] dehydratase: fabZ (BCI_0537).
4. But-2-enoyl-[acyl-carrier protein] <=> Butyryl-[acp]. Butyryl-[acp] + NAD+ <=> But-2-enoyl-[acyl-carrier protein] + NADH + H+ (R04429, EC 1.3.1.9). Catalysed by enoyl-[acyl-carrier protein] reductase I: fabI (BCI_0296). Alternatively: Butyryl-[acp] + NADP+ <=> But-2-enoyl-[acyl-carrier protein] + NADPH + H+ (R04430, EC 1.3.1.10). Catalysed by enoyl-[acyl-carrier protein] reductase I: fabI.
5. Butyryl-[acp] + Malonyl-[acyl-carrier protein] <=> 3-Oxohexanoyl-[acp]. Butyryl-[acp] + Malonyl-[acyl-carrier protein] <=> 3-Oxohexanoyl-[acp] + CO2 + Acyl-carrier protein (R04952, EC 2.3.1.41). Catalysed by 3-oxoacyl-[acyl-carrier-protein] synthase I: fabB.
6. 3-Oxohexanoyl-[acp] <=> (3R)-3-Hydroxyhexanoyl-[acyl-carrier protein]. (3R)-3-Hydroxyhexanoyl-[acyl-carrier protein] + NADP+ <=> 3-Oxohexanoyl-[acp] + NADPH + H+ (R04953, EC 1.1.1.100). Catalysed by 3-oxoacyl-[acyl-carrier protein] reductase: fabG.
7. (3R)-3-Hydroxyhexanoyl-[acyl-carrier protein] <=> trans-Hex-2-enoyl-[acp]. (3R)-3-Hydroxyhexanoyl-[acyl-carrier protein] <=> trans-Hex-2-enoyl-[acp] + H2O (R04954, EC 4.2.1.59). Catalysed by 3-hydroxyacyl-[acyl-carrier protein] dehydratase / trans-2-decenoyl-[acyl-carrier protein] isomerase: fabA; 3-hydroxyacyl-[acyl-carrier-protein] dehydratase: fabZ.
8. trans-Hex-2-enoyl-[acp] <=> Hexanoyl-[acp]. Hexanoyl-[acp] + NAD+ <=> trans-Hex-2-enoyl-[acp] + NADH + H+ (R04955, EC 1.3.1.9). Catalysed by enoyl-[acyl-carrier protein] reductase I: fabI. Alternatively: Hexanoyl-[acp] + NADP+ <=> trans-Hex-2-enoyl-[acp] + NADPH + H+ (R04956, EC 1.3.1.10). Catalysed by enoyl-[acyl-carrier protein] reductase I: fabI.
9. Hexanoyl-[acp] + Malonyl-[acyl-carrier protein] <=> 3-Oxooctanoyl-[acp]. Hexanoyl-[acp] + Malonyl-[acyl-carrier protein] <=> 3-Oxooctanoyl-[acp] + CO2 + Acyl-carrier protein (R04957, EC 2.3.1.41). Catalysed by 3-oxoacyl-[acyl-carrier-protein] synthase I: fabB.
10. 3-Oxooctanoyl-[acp] <=> (3R)-3-Hydroxyoctanoyl-[acyl-carrier protein]. (3R)-3-Hydroxyoctanoyl-[acyl-carrier protein] + NADP+ <=> 3-Oxooctanoyl-[acp] + NADPH + H+ (R04536, EC 1.1.1.100). Catalysed by 3-oxoacyl-[acyl-carrier protein] reductase: fabG.
11. (3R)-3-Hydroxyoctanoyl-[acyl-carrier protein] <=> trans-Oct-2-enoyl-[acp]. (3R)-3-Hydroxyoctanoyl-[acyl-carrier protein] <=> trans-Oct-2-enoyl-[acp] + H2O (R04537, EC 4.2.1.59). Catalysed by 3-hydroxyacyl-[acyl-carrier protein] dehydratase / trans-2-decenoyl-[acyl-carrier protein] isomerase: fabA; 3-hydroxyacyl-[acyl-carrier-protein] dehydratase: fabZ.
12. trans-Oct-2-enoyl-[acp] <=> Octanoyl-[acp]. Octanoyl-[acp] + NAD+ <=> trans-Oct-2-enoyl-[acp] + NADH + H+ (R04958, EC 1.3.1.9). Catalysed by enoyl-[acyl-carrier protein] reductase I: fabI. Alternatively: Octanoyl-[acp] + NADP+ <=> trans-Oct-2-enoyl-[acp] + NADPH + H+ (R04959, EC 1.3.1.10). Catalysed by enoyl-[acyl-carrier protein] reductase I: fabI.
13. Octanoyl-[acp] + Malonyl-[acyl-carrier protein] <=> 3-Oxodecanoyl-[acp]. Octanoyl-[acp] + Malonyl-[acyl-carrier protein] <=> 3-Oxodecanoyl-[acp] + CO2 + Acyl-carrier protein (R04960, EC 2.3.1.41). Catalysed by 3-oxoacyl-[acyl-carrier-protein] synthase I: fabB.
14. 3-Oxodecanoyl-[acp] <=> (3R)-3-Hydroxydecanoyl-[acyl-carrier protein]. (3R)-3-Hydroxydecanoyl-[acyl-carrier protein] + NADP+ <=> 3-Oxodecanoyl-[acp] + NADPH (R04534, EC 1.1.1.100). Catalysed by 3-oxoacyl-[acyl-carrier protein] reductase: fabG.
15. (3R)-3-Hydroxydecanoyl-[acyl-carrier protein] <=> trans-Dec-2-enoyl-[acp]. (3R)-3-Hydroxydecanoyl-[acyl-carrier protein] <=> trans-Dec-2-enoyl-[acp] + H2O (R04535, EC 4.2.1.59). Catalysed by 3-hydroxyacyl-[acyl-carrier protein] dehydratase / trans-2-decenoyl-[acyl-carrier protein] isomerase: fabA; 3-hydroxyacyl-[acyl-carrier-protein] dehydratase: fabZ.
16. trans-Dec-2-enoyl-[acp] <=> Decanoyl-[acp]. Decanoyl-[acp] + NAD+ <=> trans-Dec-2-enoyl-[acp] + NADH + H+ (R04961, EC 1.3.1.9). Catalysed by enoyl-[acyl-carrier protein] reductase I: fabI. Alternatively: Decanoyl-[acp] + NADP+ <=> trans-Dec-2-enoyl-[acp] + NADPH + H+ (R04962, EC 1.3.1.10). Catalysed by enoyl-[acyl-carrier protein] reductase I: fabI.
17. Decanoyl-[acp] + Malonyl-[acyl-carrier protein] <=> 3-Oxododecanoyl-[acp]. Decanoyl-[acp] + Malonyl-[acyl-carrier protein] <=> 3-Oxododecanoyl-[acp] + CO2 + Acyl-carrier protein (R04963, EC 2.3.1.41). Catalysed by 3-oxoacyl-[acyl-carrier-protein] synthase I: fabB.
18. 3-Oxododecanoyl-[acp] <=> (3R)-3-Hydroxydodecanoyl-[acyl-carrier protein]. (3R)-3-Hydroxydodecanoyl-[acyl-carrier protein] + NADP+ <=> 3-Oxododecanoyl-[acp] + NADPH + H+ (R04964, EC 1.1.1.100). Catalysed by 3-oxoacyl-[acyl-carrier protein] reductase: fabG.
19. (3R)-3-Hydroxydodecanoyl-[acyl-carrier protein] <=> trans-Dodec-2-enoyl-[acp]. (3R)-3-Hydroxydodecanoyl-[acyl-carrier protein] <=> trans-Dodec-2-enoyl-[acp] + H2O (R04965, EC 4.2.1.59). Catalysed by 3-hydroxyacyl-[acyl-carrier protein] dehydratase / trans-2-decenoyl-[acyl-carrier protein] isomerase: fabA; 3-hydroxyacyl-[acyl-carrier-protein] dehydratase: fabZ.
20. trans-Dodec-2-enoyl-[acp] <=> Dodecanoyl-[acyl-carrier protein]. Dodecanoyl-[acyl-carrier protein] + NAD+ <=> trans-Dodec-2-enoyl-[acp] + NADH + H+ (R04724, EC 1.3.1.9). Catalysed by enoyl-[acyl-carrier protein] reductase I: fabI. Alternatively: Dodecanoyl-[acyl-carrier protein] + NADP+ <=> trans-Dodec-2-enoyl-[acp] + NADPH + H+ (R04725, EC 1.3.1.10). Catalysed by enoyl-[acyl-carrier protein] reductase I: fabI.
21. Dodecanoyl-[acyl-carrier protein] + Malonyl-[acyl-carrier protein] <=> 3-Oxotetradecanoyl-[acp]. Dodecanoyl-[acyl-carrier protein] + Malonyl-[acyl-carrier protein] <=> 3-Oxotetradecanoyl-[acp] + CO2 + Acyl-carrier protein (R04726, EC 2.3.1.41). Catalysed by 3-oxoacyl-[acyl-carrier-protein] synthase I: fabB.
22. 3-Oxotetradecanoyl-[acp] <=> (3R)-3-Hydroxytetradecanoyl-[acyl-carrier protein]. (3R)-3-Hydroxytetradecanoyl-[acyl-carrier protein] + NADP+ <=> 3-Oxotetradecanoyl-[acp] + NADPH + H+ (R04566, EC 1.1.1.100). Catalysed by 3-oxoacyl-[acyl-carrier protein] reductase: fabG.
23. (3R)-3-Hydroxytetradecanoyl-[acyl-carrier protein] <=> trans-Tetradec-2-enoyl-[acp]. (3R)-3-Hydroxytetradecanoyl-[acyl-carrier protein] <=> trans-Tetradec-2-enoyl-[acp] + H2O (R04568, EC 4.2.1.59). Catalysed by 3-hydroxyacyl-[acyl-carrier protein] dehydratase / trans-2-decenoyl-[acyl-carrier protein] isomerase: fabA; 3-hydroxyacyl-[acyl-carrier-protein] dehydratase: fabZ.
24. trans-Tetradec-2-enoyl-[acp] <=> Tetradecanoyl-[acp]. Tetradecanoyl-[acp] + NAD+ <=> trans-Tetradec-2-enoyl-[acp] + NADH + H+ (R04966, EC 1.3.1.9). Catalysed by enoyl-[acyl-carrier protein] reductase I: fabI. Alternatively: Tetradecanoyl-[acp] + NADP+ <=> trans-Tetradec-2-enoyl-[acp] + NADPH + H+ (R04967, EC 1.3.1.10). Catalysed by enoyl-[acyl-carrier protein] reductase I: fabI.
25. Tetradecanoyl-[acp] + Malonyl-[acyl-carrier protein] <=> 3-Oxohexadecanoyl-[acp]. Tetradecanoyl-[acp] + Malonyl-[acyl-carrier protein] <=> 3-Oxohexadecanoyl-[acp] + CO2 + Acyl-carrier protein (R04968, EC 2.3.1.41). Catalysed by 3-oxoacyl-[acyl-carrier-protein] synthase I: fabB.
26. 3-Oxohexadecanoyl-[acp] <=> (3R)-3-Hydroxypalmitoyl-[acyl-carrier protein]. (3R)-3-Hydroxypalmitoyl-[acyl-carrier protein] + NADP+ <=> 3-Oxohexadecanoyl-[acp] + NADPH + H+ (R04543, EC 1.1.1.100). Catalysed by 3-oxoacyl-[acyl-carrier protein] reductase: fabG.
27. (3R)-3-Hydroxypalmitoyl-[acyl-carrier protein] <=> trans-Hexadec-2-enoyl-[acp]. (3R)-3-Hydroxypalmitoyl-[acyl-carrier protein] <=> trans-Hexadec-2-enoyl-[acp] + H2O (R04544, EC 4.2.1.59). Catalysed by 3-hydroxyacyl-[acyl-carrier protein] dehydratase / trans-2-decenoyl-[acyl-carrier protein] isomerase: fabA; 3-hydroxyacyl-[acyl-carrier-protein] dehydratase: fabZ.
28. trans-Hexadec-2-enoyl-[acp] <=> Hexadecanoyl-[acp]. Hexadecanoyl-[acp] + NAD+ <=> trans-Hexadec-2-enoyl-[acp] + NADH + H+ (R04969, EC 1.3.1.9). Catalysed by enoyl-[acyl-carrier protein] reductase I: fabI. Alternatively: Hexadecanoyl-[acp] + NADP+ <=> trans-Hexadec-2-enoyl-[acp] + NADPH + H+ (R04970, EC 1.3.1.10). Catalysed by enoyl-[acyl-carrier protein] reductase I: fabI.

Pentose phosphate pathway (Pentose phosphate cycle) (module M00004, complete in this genome):
1. beta-D-Glucose 6-phosphate <=> D-Glucono-1,5-lactone 6-phosphate. beta-D-Glucose 6-phosphate + NADP+ <=> D-Glucono-1,5-lactone 6-phosphate + NADPH + H+ (R02736, EC 1.1.1.363, 1.1.1.49). Catalysed by glucose-6-phosphate 1-dehydrogenase: zwf (BCI_0309). Alternatively: beta-D-Glucose 6-phosphate + NAD+ <=> D-Glucono-1,5-lactone 6-phosphate + NADH + H+ (R10907, EC 1.1.1.363). Catalysed by glucose-6-phosphate 1-dehydrogenase: zwf.
2. D-Glucono-1,5-lactone 6-phosphate <=> 6-Phospho-D-gluconate. D-Glucono-1,5-lactone 6-phosphate + H2O <=> 6-Phospho-D-gluconate (R02035, EC 3.1.1.31). Catalysed by 6-phosphogluconolactonase: pgl (BCI_0244).
3. 6-Phospho-D-gluconate <=> D-Ribulose 5-phosphate. 6-Phospho-D-gluconate + NADP+ <=> D-Ribulose 5-phosphate + CO2 + NADPH + H+ (R01528, EC 1.1.1.44). Catalysed by 6-phosphogluconate dehydrogenase: gnd (BCI_0397). Alternatively: 6-Phospho-D-gluconate + NAD+ <=> D-Ribulose 5-phosphate + CO2 + NADH + H+ (R10221, EC 1.1.1.343). Catalysed by 6-phosphogluconate dehydrogenase: gnd.
4. D-Ribulose 5-phosphate <=> D-Xylulose 5-phosphate (R01529, EC 5.1.3.1). Catalysed by ribulose-phosphate 3-epimerase: rpe (BCI_0022).
5. From the product of step 3: D-Ribulose 5-phosphate <=> D-Ribose 5-phosphate. D-Ribose 5-phosphate <=> D-Ribulose 5-phosphate (R01056, EC 5.3.1.6). Catalysed by ribose 5-phosphate isomerase A: rpiA (BCI_0647).
6. D-Ribose 5-phosphate + D-Xylulose 5-phosphate <=> Sedoheptulose 7-phosphate + D-Glyceraldehyde 3-phosphate. Sedoheptulose 7-phosphate + D-Glyceraldehyde 3-phosphate <=> D-Ribose 5-phosphate + D-Xylulose 5-phosphate (R01641, EC 2.2.1.1). Catalysed by transketolase: tktA (BCI_0075).
7. Sedoheptulose 7-phosphate + D-Glyceraldehyde 3-phosphate <=> D-Erythrose 4-phosphate + D-Fructose 6-phosphate (R08575, EC 2.2.1.2). Catalysed by transaldolase: talB (BCI_0076).
8. D-Erythrose 4-phosphate + D-Xylulose 5-phosphate <=> D-Fructose 6-phosphate + D-Glyceraldehyde 3-phosphate. D-Fructose 6-phosphate + D-Glyceraldehyde 3-phosphate <=> D-Erythrose 4-phosphate + D-Xylulose 5-phosphate (R01067, EC 2.2.1.1). Catalysed by transketolase: tktA.
9. D-Fructose 6-phosphate <=> alpha-D-Glucose 6-phosphate. alpha-D-Glucose 6-phosphate <=> D-Fructose 6-phosphate (R13199, EC 5.3.1.9). Catalysed by glucose-6-phosphate isomerase: pgi (BCI_0012).
10. alpha-D-Glucose 6-phosphate <=> beta-D-Glucose 6-phosphate (R02739, EC 5.3.1.9). Catalysed by glucose-6-phosphate isomerase: pgi.

De novo purine biosynthesis, PRPP + glutamine => IMP (module M00048, complete in this genome):
1. 5-Phospho-alpha-D-ribose 1-diphosphate + L-Glutamine <=> 5-Phosphoribosylamine. 5-Phosphoribosylamine + Diphosphate + L-Glutamate <=> L-Glutamine + 5-Phospho-alpha-D-ribose 1-diphosphate + H2O (R01072, EC 2.4.2.14). Catalysed by amidophosphoribosyltransferase: purF (BCI_0368).
2. 5-Phosphoribosylamine <=> 5'-Phosphoribosylglycinamide. ATP + 5-Phosphoribosylamine + Glycine <=> ADP + Orthophosphate + 5'-Phosphoribosylglycinamide (R04144, EC 6.3.4.13). Catalysed by phosphoribosylamine---glycine ligase: purD (BCI_0036).
3. 5'-Phosphoribosylglycinamide <=> 5'-Phosphoribosyl-N-formylglycinamide. 10-Formyltetrahydrofolate + 5'-Phosphoribosylglycinamide <=> Tetrahydrofolate + 5'-Phosphoribosyl-N-formylglycinamide (R04325, EC 2.1.2.2). Catalysed by phosphoribosylglycinamide formyltransferase 1: purN (BCI_0073).
4. 5'-Phosphoribosyl-N-formylglycinamide <=> 2-(Formamido)-N1-(5'-phosphoribosyl)acetamidine. ATP + 5'-Phosphoribosyl-N-formylglycinamide + L-Glutamine + H2O <=> ADP + Orthophosphate + 2-(Formamido)-N1-(5'-phosphoribosyl)acetamidine + L-Glutamate (R04463, EC 6.3.5.3). Catalysed by phosphoribosylformylglycinamidine synthase: purL (BCI_0002).
5. 2-(Formamido)-N1-(5'-phosphoribosyl)acetamidine <=> Aminoimidazole ribotide. ATP + 2-(Formamido)-N1-(5'-phosphoribosyl)acetamidine <=> ADP + Orthophosphate + Aminoimidazole ribotide (R04208, EC 6.3.3.1). Catalysed by phosphoribosylformylglycinamidine cyclo-ligase: purM (BCI_0072).
6. Aminoimidazole ribotide <=> 5-Carboxyamino-1-(5-phospho-D-ribosyl)imidazole. ATP + Aminoimidazole ribotide + HCO3- <=> ADP + Orthophosphate + 5-Carboxyamino-1-(5-phospho-D-ribosyl)imidazole (R07404, EC 6.3.4.18). Catalysed by 5-(carboxyamino)imidazole ribonucleotide synthase: purK (BCI_0119).
7. 5-Carboxyamino-1-(5-phospho-D-ribosyl)imidazole <=> 1-(5-Phospho-D-ribosyl)-5-amino-4-imidazolecarboxylate (R07405, EC 5.4.99.18). Catalysed by 5-(carboxyamino)imidazole ribonucleotide mutase: purE (BCI_0120).
8. 1-(5-Phospho-D-ribosyl)-5-amino-4-imidazolecarboxylate <=> 1-(5'-Phosphoribosyl)-5-amino-4-(N-succinocarboxamide)-imidazole. ATP + 1-(5-Phospho-D-ribosyl)-5-amino-4-imidazolecarboxylate + L-Aspartate <=> ADP + Orthophosphate + 1-(5'-Phosphoribosyl)-5-amino-4-(N-succinocarboxamide)-imidazole (R04591, EC 6.3.2.6). Catalysed by phosphoribosylaminoimidazole-succinocarboxamide synthase: purC (BCI_0071).
9. 1-(5'-Phosphoribosyl)-5-amino-4-(N-succinocarboxamide)-imidazole <=> 1-(5'-Phosphoribosyl)-5-amino-4-imidazolecarboxamide. 1-(5'-Phosphoribosyl)-5-amino-4-(N-succinocarboxamide)-imidazole <=> Fumarate + 1-(5'-Phosphoribosyl)-5-amino-4-imidazolecarboxamide (R04559, EC 4.3.2.2). Catalysed by adenylosuccinate lyase: purB (BCI_0423).
10. 1-(5'-Phosphoribosyl)-5-amino-4-imidazolecarboxamide <=> 1-(5'-Phosphoribosyl)-5-formamido-4-imidazolecarboxamide. 10-Formyltetrahydrofolate + 1-(5'-Phosphoribosyl)-5-amino-4-imidazolecarboxamide <=> Tetrahydrofolate + 1-(5'-Phosphoribosyl)-5-formamido-4-imidazolecarboxamide (R04560, EC 2.1.2.3). Catalysed by phosphoribosylaminoimidazolecarboxamide formyltransferase / IMP cyclohydrolase: purH (BCI_0035).
11. 1-(5'-Phosphoribosyl)-5-formamido-4-imidazolecarboxamide <=> IMP. IMP + H2O <=> 1-(5'-Phosphoribosyl)-5-formamido-4-imidazolecarboxamide (R01127, EC 3.5.4.10). Catalysed by phosphoribosylaminoimidazolecarboxamide formyltransferase / IMP cyclohydrolase: purH.

Histidine biosynthesis, PRPP => histidine (module M00026, complete in this genome):
1. 5-Phospho-alpha-D-ribose 1-diphosphate <=> 1-(5-Phospho-D-ribosyl)-ATP. 1-(5-Phospho-D-ribosyl)-ATP + Diphosphate <=> ATP + 5-Phospho-alpha-D-ribose 1-diphosphate (R01071, EC 2.4.2.17). Catalysed by ATP phosphoribosyltransferase: hisG (BCI_0405).
2. 1-(5-Phospho-D-ribosyl)-ATP <=> Phosphoribosyl-AMP. 1-(5-Phospho-D-ribosyl)-ATP + H2O <=> Phosphoribosyl-AMP + Diphosphate (R04035, EC 3.6.1.31). Catalysed by phosphoribosyl-AMP cyclohydrolase / phosphoribosyl-ATP pyrophosphohydrolase: hisI (BCI_0398).
3. Phosphoribosyl-AMP <=> 5-(5-Phospho-D-ribosylaminoformimino)-1-(5-phosphoribosyl)-imidazole-4-carboxamide. Phosphoribosyl-AMP + H2O <=> 5-(5-Phospho-D-ribosylaminoformimino)-1-(5-phosphoribosyl)-imidazole-4-carboxamide (R04037, EC 3.5.4.19). Catalysed by phosphoribosyl-AMP cyclohydrolase / phosphoribosyl-ATP pyrophosphohydrolase: hisI.
4. 5-(5-Phospho-D-ribosylaminoformimino)-1-(5-phosphoribosyl)-imidazole-4-carboxamide <=> N-(5'-Phospho-D-1'-ribulosylformimino)-5-amino-1-(5''-phospho-D-ribosyl)-4-imidazolecarboxamide (R04640, EC 5.3.1.16). Catalysed by phosphoribosylformimino-5-aminoimidazole carboxamide ribotide isomerase: hisA (BCI_0400).
5. N-(5'-Phospho-D-1'-ribulosylformimino)-5-amino-1-(5''-phospho-D-ribosyl)-4-imidazolecarboxamide <=> D-erythro-1-(Imidazol-4-yl)glycerol 3-phosphate. N-(5'-Phospho-D-1'-ribulosylformimino)-5-amino-1-(5''-phospho-D-ribosyl)-4-imidazolecarboxamide + L-Glutamine <=> D-erythro-1-(Imidazol-4-yl)glycerol 3-phosphate + 1-(5'-Phosphoribosyl)-5-amino-4-imidazolecarboxamide + L-Glutamate (R04558, EC 4.3.2.10). Catalysed by imidazole glycerol-phosphate synthase subunit HisF: hisF (BCI_0399); imidazole glycerol-phosphate synthase subunit HisH: hisH (BCI_0401).
6. D-erythro-1-(Imidazol-4-yl)glycerol 3-phosphate <=> 3-(Imidazol-4-yl)-2-oxopropyl phosphate. D-erythro-1-(Imidazol-4-yl)glycerol 3-phosphate <=> 3-(Imidazol-4-yl)-2-oxopropyl phosphate + H2O (R03457, EC 4.2.1.19). Catalysed by imidazoleglycerol-phosphate dehydratase / histidinol-phosphatase: hisB (BCI_0402).
7. 3-(Imidazol-4-yl)-2-oxopropyl phosphate <=> L-Histidinol phosphate. L-Histidinol phosphate + 2-Oxoglutarate <=> 3-(Imidazol-4-yl)-2-oxopropyl phosphate + L-Glutamate (R03243, EC 2.6.1.9). Catalysed by histidinol-phosphate aminotransferase: hisC (BCI_0403).
8. L-Histidinol phosphate <=> L-Histidinol. L-Histidinol phosphate + H2O <=> L-Histidinol + Orthophosphate (R03013, EC 3.1.3.15). Catalysed by imidazoleglycerol-phosphate dehydratase / histidinol-phosphatase: hisB.
9. L-Histidinol <=> L-Histidinal. L-Histidinol + NAD+ <=> L-Histidinal + NADH + H+ (R03012, EC 1.1.1.23). Catalysed by histidinol dehydrogenase: hisD (BCI_0404).
10. L-Histidinal <=> L-Histidine. L-Histidinal + H2O + NAD+ <=> L-Histidine + NADH + H+ (R01163, EC 1.1.1.23). Catalysed by histidinol dehydrogenase: hisD.

Pimeloyl-ACP biosynthesis, BioC-BioH pathway, malonyl-ACP => pimeloyl-ACP (module M00572, complete in this genome):
1. Malonyl-[acyl-carrier protein] <=> Malonyl-[acp] methyl ester. S-Adenosyl-L-methionine + Malonyl-[acyl-carrier protein] <=> S-Adenosyl-L-homocysteine + Malonyl-[acp] methyl ester (R09543, EC 2.1.1.197). Catalysed by malonyl-CoA O-methyltransferase: bioC (BCI_0248).
2. Malonyl-[acp] methyl ester <=> 3-Ketoglutaryl-[acp] methyl ester. Malonyl-[acp] methyl ester + Malonyl-[acyl-carrier protein] <=> 3-Ketoglutaryl-[acp] methyl ester + CO2 + Acyl-carrier protein (R10115, EC 2.3.1.41). Catalysed by 3-oxoacyl-[acyl-carrier-protein] synthase I: fabB.
3. 3-Ketoglutaryl-[acp] methyl ester <=> 3-Hydroxyglutaryl-[acp] methyl ester. 3-Ketoglutaryl-[acp] methyl ester + NADPH + H+ <=> 3-Hydroxyglutaryl-[acp] methyl ester + NADP+ (R10116, EC 1.1.1.100). Catalysed by 3-oxoacyl-[acyl-carrier protein] reductase: fabG.
4. 3-Hydroxyglutaryl-[acp] methyl ester <=> Enoylglutaryl-[acp] methyl ester. 3-Hydroxyglutaryl-[acp] methyl ester <=> Enoylglutaryl-[acp] methyl ester + H2O (R10117, EC 4.2.1.59). Catalysed by 3-hydroxyacyl-[acyl-carrier-protein] dehydratase: fabZ.
5. Enoylglutaryl-[acp] methyl ester <=> Glutaryl-[acp] methyl ester. Enoylglutaryl-[acp] methyl ester + NADPH + H+ <=> Glutaryl-[acp] methyl ester + NADP+ (R10118, EC 1.3.1.10). Catalysed by enoyl-[acyl-carrier protein] reductase I: fabI.
6. Glutaryl-[acp] methyl ester <=> 3-Ketopimeloyl-[acp] methyl ester. Glutaryl-[acp] methyl ester + Malonyl-[acyl-carrier protein] <=> 3-Ketopimeloyl-[acp] methyl ester + CO2 + Acyl-carrier protein (R10119, EC 2.3.1.41). Catalysed by 3-oxoacyl-[acyl-carrier-protein] synthase I: fabB.
7. 3-Ketopimeloyl-[acp] methyl ester <=> 3-Hydroxypimeloyl-[acp] methyl ester. 3-Ketopimeloyl-[acp] methyl ester + NADPH + H+ <=> 3-Hydroxypimeloyl-[acp] methyl ester + NADP+ (R10120, EC 1.1.1.100). Catalysed by 3-oxoacyl-[acyl-carrier protein] reductase: fabG.
8. 3-Hydroxypimeloyl-[acp] methyl ester <=> Enoylpimeloyl-[acp] methyl ester. 3-Hydroxypimeloyl-[acp] methyl ester <=> Enoylpimeloyl-[acp] methyl ester + H2O (R10121, EC 4.2.1.59). Catalysed by 3-hydroxyacyl-[acyl-carrier-protein] dehydratase: fabZ.
9. Enoylpimeloyl-[acp] methyl ester <=> Pimeloyl-[acyl-carrier protein] methyl ester. Enoylpimeloyl-[acp] methyl ester + NADPH + H+ <=> Pimeloyl-[acyl-carrier protein] methyl ester + NADP+ (R10122, EC 1.3.1.10). Catalysed by enoyl-[acyl-carrier protein] reductase I: fabI.
10. Pimeloyl-[acyl-carrier protein] methyl ester <=> Pimeloyl-[acyl-carrier protein]. Pimeloyl-[acyl-carrier protein] methyl ester + H2O <=> Pimeloyl-[acyl-carrier protein] + Methanol (R09725, EC 3.1.1.85). Catalysed by pimeloyl-[acyl-carrier protein] methyl ester esterase: bioH (BCI_0485).

Riboflavin biosynthesis, plants and bacteria, GTP => riboflavin/FMN/FAD (module M00125, complete in this genome):
1. GTP <=> 2,5-Diamino-6-(5-phospho-D-ribosylamino)pyrimidin-4(3H)-one. GTP + 4 H2O <=> Formate + 2,5-Diamino-6-(5-phospho-D-ribosylamino)pyrimidin-4(3H)-one + 2 Orthophosphate (R00425, EC 3.5.4.25). Catalysed by GTP cyclohydrolase II: ribA (BCI_0300).
2. 2,5-Diamino-6-(5-phospho-D-ribosylamino)pyrimidin-4(3H)-one <=> 5-Amino-6-(5'-phosphoribosylamino)uracil. 2,5-Diamino-6-(5-phospho-D-ribosylamino)pyrimidin-4(3H)-one + H2O <=> 5-Amino-6-(5'-phosphoribosylamino)uracil + Ammonia (R03459, EC 3.5.4.26). Catalysed by diaminohydroxyphosphoribosylaminopyrimidine deaminase / 5-amino-6-(5-phosphoribosylamino)uracil reductase: ribD (BCI_0601).
3. 5-Amino-6-(5'-phosphoribosylamino)uracil <=> 5-Amino-6-(5'-phospho-D-ribitylamino)uracil. 5-Amino-6-(5'-phospho-D-ribitylamino)uracil + NADP+ <=> 5-Amino-6-(5'-phosphoribosylamino)uracil + NADPH + H+ (R03458, EC 1.1.1.193). Catalysed by diaminohydroxyphosphoribosylaminopyrimidine deaminase / 5-amino-6-(5-phosphoribosylamino)uracil reductase: ribD.
4. 5-Amino-6-(5'-phospho-D-ribitylamino)uracil <=> 5-Amino-6-(1-D-ribitylamino)uracil. 5-Amino-6-(5'-phospho-D-ribitylamino)uracil + H2O <=> 5-Amino-6-(1-D-ribitylamino)uracil + Orthophosphate (R07280, EC 3.1.3.104). Catalysed by FMN hydrolase / 5-amino-6-(5-phospho-D-ribitylamino)uracil phosphatase: BCI_0126.
5. New starting compound: D-Ribulose 5-phosphate <=> L-3,4-Dihydroxybutan-2-one 4-phosphate. D-Ribulose 5-phosphate <=> L-3,4-Dihydroxybutan-2-one 4-phosphate + Formate (R07281, EC 4.1.99.12). Catalysed by 3,4-dihydroxy 2-butanone 4-phosphate synthase: ribB (BCI_0623).
6. 5-Amino-6-(1-D-ribitylamino)uracil + L-3,4-Dihydroxybutan-2-one 4-phosphate <=> 6,7-Dimethyl-8-(D-ribityl)lumazine. 5-Amino-6-(1-D-ribitylamino)uracil + L-3,4-Dihydroxybutan-2-one 4-phosphate <=> 6,7-Dimethyl-8-(D-ribityl)lumazine + 2 H2O + Orthophosphate (R04457, EC 2.5.1.78). Catalysed by 6,7-dimethyl-8-ribityllumazine synthase: ribH (BCI_0602).
7. 6,7-Dimethyl-8-(D-ribityl)lumazine <=> Riboflavin. 2 6,7-Dimethyl-8-(D-ribityl)lumazine <=> Riboflavin + 5-Amino-6-(1-D-ribitylamino)uracil (R00066, EC 2.5.1.9). Catalysed by riboflavin synthase: ribE (BCI_0087).
8. Riboflavin <=> FMN. ATP + Riboflavin <=> ADP + FMN (R00549, EC 2.7.1.26). Catalysed by riboflavin kinase / FMN adenylyltransferase: ribF (BCI_0555).
9. FMN <=> FAD. ATP + FMN <=> Diphosphate + FAD (R00161, EC 2.7.7.2). Catalysed by riboflavin kinase / FMN adenylyltransferase: ribF.

Deoxyribonucleotide biosynthesis, ADP/GDP/CDP/UDP => dATP/dGTP/dCTP/dUTP (module M00053, complete in this genome):
1. ADP <=> dADP. dADP + Thioredoxin disulfide + H2O <=> Thioredoxin + ADP (R02017, EC 1.17.4.1). Catalysed by ribonucleoside-diphosphate reductase alpha chain: BCI_0386; ribonucleoside-diphosphate reductase beta chain: nrdB (BCI_0385).
2. dADP <=> dATP. ATP + dADP <=> ADP + dATP (R01137, EC 2.7.4.6). Catalysed by nucleoside-diphosphate kinase: ndk (BCI_0007).
3. New starting compound: GDP <=> dGDP. dGDP + Thioredoxin disulfide + H2O <=> GDP + Thioredoxin (R02019, EC 1.17.4.1). Catalysed by ribonucleoside-diphosphate reductase alpha chain: BCI_0386; ribonucleoside-diphosphate reductase beta chain: nrdB.
4. dGDP <=> dGTP. ATP + dGDP <=> ADP + dGTP (R01857, EC 2.7.4.6). Catalysed by nucleoside-diphosphate kinase: ndk.
5. New starting compound: CDP <=> dCDP. dCDP + Thioredoxin disulfide + H2O <=> Thioredoxin + CDP (R02024, EC 1.17.4.1). Catalysed by ribonucleoside-diphosphate reductase alpha chain: BCI_0386; ribonucleoside-diphosphate reductase beta chain: nrdB.
6. dCDP <=> dCTP. ATP + dCDP <=> ADP + dCTP (R02326, EC 2.7.4.6). Catalysed by nucleoside-diphosphate kinase: ndk.
7. New starting compound: UDP <=> dUDP. dUDP + Thioredoxin disulfide + H2O <=> Thioredoxin + UDP (R02018, EC 1.17.4.1). Catalysed by ribonucleoside-diphosphate reductase alpha chain: BCI_0386; ribonucleoside-diphosphate reductase beta chain: nrdB.
8. dUDP <=> dUTP. ATP + dUDP <=> ADP + dUTP (R02331, EC 2.7.4.6). Catalysed by nucleoside-diphosphate kinase: ndk.

PreQ1 biosynthesis, GTP => 7-Aminomethyl-7-deazaguanine (module M00988, complete in this genome):
1. GTP <=> Formamidopyrimidine nucleoside triphosphate. GTP + H2O <=> Formamidopyrimidine nucleoside triphosphate (R00428, EC 3.5.4.16). Catalysed by GTP cyclohydrolase IA: folE (BCI_0394).
2. Formamidopyrimidine nucleoside triphosphate <=> 2,5-Diaminopyrimidine nucleoside triphosphate. Formamidopyrimidine nucleoside triphosphate + H2O <=> 2,5-Diaminopyrimidine nucleoside triphosphate + Formate (R05046, EC 3.5.4.16). Catalysed by GTP cyclohydrolase IA: folE.
3. 2,5-Diaminopyrimidine nucleoside triphosphate <=> 2,5-Diamino-6-(5'-triphosphoryl-3',4'-trihydroxy-2'-oxopentyl)-amino-4-oxopyrimidine (R05048, EC 3.5.4.16). Catalysed by GTP cyclohydrolase IA: folE.
4. 2,5-Diamino-6-(5'-triphosphoryl-3',4'-trihydroxy-2'-oxopentyl)-amino-4-oxopyrimidine <=> 7,8-Dihydroneopterin 3'-triphosphate. 7,8-Dihydroneopterin 3'-triphosphate + H2O <=> 2,5-Diamino-6-(5'-triphosphoryl-3',4'-trihydroxy-2'-oxopentyl)-amino-4-oxopyrimidine (R04639, EC 3.5.4.16). Catalysed by GTP cyclohydrolase IA: folE.
5. 7,8-Dihydroneopterin 3'-triphosphate <=> 6-Carboxy-5,6,7,8-tetrahydropterin. 7,8-Dihydroneopterin 3'-triphosphate + H2O <=> 6-Carboxy-5,6,7,8-tetrahydropterin + Acetaldehyde + Triphosphate (R09959, EC 4.1.2.50). Catalysed by 6-pyruvoyltetrahydropterin/6-carboxytetrahydropterin synthase: BCI_0219.
6. 6-Carboxy-5,6,7,8-tetrahydropterin <=> 7-Carboxy-7-carbaguanine. 6-Carboxy-5,6,7,8-tetrahydropterin <=> 7-Carboxy-7-carbaguanine + Ammonia (R10002, EC 4.3.99.3). Catalysed by 7-carboxy-7-deazaguanine synthase: BCI_0220.
7. 7-Carboxy-7-carbaguanine <=> 7-Cyano-7-carbaguanine. 2 ATP + Ammonia + 7-Carboxy-7-carbaguanine <=> 2 AMP + 2 Diphosphate + 7-Cyano-7-carbaguanine (R09978, EC 6.3.4.20). Catalysed by 7-cyano-7-deazaguanine synthase: exsB (BCI_0262).
8. 7-Cyano-7-carbaguanine <=> 7-Aminomethyl-7-carbaguanine. 7-Aminomethyl-7-carbaguanine + 2 NADP+ <=> 7-Cyano-7-carbaguanine + 2 NADPH + 2 H+ (R07605, EC 1.7.1.13). Catalysed by 7-cyano-7-deazaguanine reductase: BCI_0525.

Shikimate pathway, phosphoenolpyruvate + erythrose-4P => chorismate (module M00022, complete in this genome):
1. Phosphoenolpyruvate + D-Erythrose 4-phosphate <=> 2-Dehydro-3-deoxy-D-arabino-heptonate 7-phosphate. Phosphoenolpyruvate + D-Erythrose 4-phosphate + H2O <=> 2-Dehydro-3-deoxy-D-arabino-heptonate 7-phosphate + Orthophosphate (R01826, EC 2.5.1.54). Catalysed by 3-deoxy-7-phosphoheptulonate synthase: aroH (BCI_0191).
2. 2-Dehydro-3-deoxy-D-arabino-heptonate 7-phosphate <=> 3-Dehydroquinate. 2-Dehydro-3-deoxy-D-arabino-heptonate 7-phosphate <=> 3-Dehydroquinate + Orthophosphate (R03083, EC 4.2.3.4). Catalysed by 3-dehydroquinate synthase: aroB (BCI_0023).
3. 3-Dehydroquinate <=> 3-Dehydroshikimate. 3-Dehydroquinate <=> 3-Dehydroshikimate + H2O (R03084, EC 4.2.1.10). Catalysed by 3-dehydroquinate dehydratase II: aroQ (BCI_0050).
4. 3-Dehydroshikimate <=> Shikimate. Shikimate + NADP+ <=> 3-Dehydroshikimate + NADPH + H+ (R02413, EC 1.1.1.25). Catalysed by shikimate dehydrogenase: aroE (BCI_0418).
5. Shikimate <=> Shikimate 3-phosphate. ATP + Shikimate <=> ADP + Shikimate 3-phosphate (R02412, EC 2.7.1.71). Catalysed by shikimate kinase: aroK (BCI_0024).
6. Shikimate 3-phosphate <=> 5-O-(1-Carboxyvinyl)-3-phosphoshikimate. Phosphoenolpyruvate + Shikimate 3-phosphate <=> Orthophosphate + 5-O-(1-Carboxyvinyl)-3-phosphoshikimate (R03460, EC 2.5.1.19). Catalysed by 3-phosphoshikimate 1-carboxyvinyltransferase: aroA (BCI_0253).
7. 5-O-(1-Carboxyvinyl)-3-phosphoshikimate <=> Chorismate. 5-O-(1-Carboxyvinyl)-3-phosphoshikimate <=> Chorismate + Orthophosphate (R01714, EC 4.2.3.5). Catalysed by chorismate synthase: aroC (BCI_0361).

UDP-MurNAc biosynthesis, Fru-6P => UDP-MurNAc (module M00995, complete in this genome):
1. D-Fructose 6-phosphate <=> D-Glucosamine 6-phosphate. L-Glutamine + D-Fructose 6-phosphate <=> L-Glutamate + D-Glucosamine 6-phosphate (R00768, EC 2.6.1.16). Catalysed by glutamine---fructose-6-phosphate transaminase (isomerizing): glmS (BCI_0138).
2. D-Glucosamine 6-phosphate <=> alpha-D-Glucosamine 1-phosphate. alpha-D-Glucosamine 1-phosphate <=> D-Glucosamine 6-phosphate (R02060, EC 5.4.2.10). Catalysed by phosphoglucosamine mutase: glmM (BCI_0636).
3. alpha-D-Glucosamine 1-phosphate <=> N-Acetyl-alpha-D-glucosamine 1-phosphate. Acetyl-CoA + alpha-D-Glucosamine 1-phosphate <=> CoA + N-Acetyl-alpha-D-glucosamine 1-phosphate (R05332, EC 2.3.1.157). Catalysed by bifunctional UDP-N-acetylglucosamine pyrophosphorylase / glucosamine-1-phosphate N-acetyltransferase: glmU (BCI_0139).
4. N-Acetyl-alpha-D-glucosamine 1-phosphate <=> UDP-N-acetyl-alpha-D-glucosamine. UTP + N-Acetyl-alpha-D-glucosamine 1-phosphate <=> Diphosphate + UDP-N-acetyl-alpha-D-glucosamine (R00416, EC 2.7.7.23). Catalysed by bifunctional UDP-N-acetylglucosamine pyrophosphorylase / glucosamine-1-phosphate N-acetyltransferase: glmU.
5. UDP-N-acetyl-alpha-D-glucosamine <=> UDP-N-acetyl-3-(1-carboxyvinyl)-D-glucosamine. Phosphoenolpyruvate + UDP-N-acetyl-alpha-D-glucosamine <=> UDP-N-acetyl-3-(1-carboxyvinyl)-D-glucosamine + Orthophosphate (R00660, EC 2.5.1.7). Catalysed by UDP-N-acetylglucosamine 1-carboxyvinyltransferase: murA (BCI_0028).
6. UDP-N-acetyl-3-(1-carboxyvinyl)-D-glucosamine <=> UDP-N-acetylmuramate. UDP-N-acetylmuramate + NAD+ <=> UDP-N-acetyl-3-(1-carboxyvinyl)-D-glucosamine + NADH + H+ (R03191, EC 1.3.1.98). Catalysed by UDP-N-acetylmuramate dehydrogenase: murB (BCI_0504). Alternatively: UDP-N-acetylmuramate + NADP+ <=> UDP-N-acetyl-3-(1-carboxyvinyl)-D-glucosamine + NADPH + H+ (R03192, EC 1.3.1.98). Catalysed by UDP-N-acetylmuramate dehydrogenase: murB.

De novo pyrimidine biosynthesis, glutamine (+ PRPP) => UMP (module M00051, complete in this genome):
1. L-Glutamine <=> Carbamoyl phosphate. 2 ATP + L-Glutamine + HCO3- + H2O <=> 2 ADP + Orthophosphate + L-Glutamate + Carbamoyl phosphate (R00575, EC 6.3.5.5). Catalysed by carbamoyl-phosphate synthase large subunit: carB (BCI_0560); carbamoyl-phosphate synthase small subunit: carA (BCI_0559).
2. Carbamoyl phosphate <=> N-Carbamoyl-L-aspartate. Carbamoyl phosphate + L-Aspartate <=> Orthophosphate + N-Carbamoyl-L-aspartate (R01397, EC 2.1.3.2). Catalysed by aspartate carbamoyltransferase catalytic subunit: pyrB (BCI_0258); aspartate carbamoyltransferase regulatory subunit: pyrI (BCI_0259).
3. N-Carbamoyl-L-aspartate <=> (S)-Dihydroorotate. (S)-Dihydroorotate + H2O <=> N-Carbamoyl-L-aspartate (R01993, EC 3.5.2.3). Catalysed by dihydroorotase: pyrC (BCI_0441).
4. (S)-Dihydroorotate <=> Orotate. (S)-Dihydroorotate + Quinone <=> Orotate + Hydroquinone (R01868, EC 1.3.5.2). Catalysed by dihydroorotate dehydrogenase: pyrD (BCI_0409).
5. Orotate + 5-Phospho-alpha-D-ribose 1-diphosphate <=> Orotidine 5'-phosphate. Orotidine 5'-phosphate + Diphosphate <=> Orotate + 5-Phospho-alpha-D-ribose 1-diphosphate (R01870, EC 2.4.2.10). Catalysed by orotate phosphoribosyltransferase: pyrE (BCI_0181).
6. Orotidine 5'-phosphate <=> UMP. Orotidine 5'-phosphate <=> UMP + CO2 (R00965, EC 4.1.1.23). Catalysed by orotidine-5'-phosphate decarboxylase: pyrF (BCI_0298).

Glycolysis, core module involving three-carbon compounds (module M00002, complete in this genome):
1. Glycerone phosphate <=> D-Glyceraldehyde 3-phosphate. D-Glyceraldehyde 3-phosphate <=> Glycerone phosphate (R01015, EC 5.3.1.1). Catalysed by triosephosphate isomerase (TIM): tpiA (BCI_0169).
